SRR9274765.asm1 (Gibbons-Lab/2021_microbiome_course_data): Transport
Organism: an organism or community that the file does not name
124 reactions and 88 genes.
The model file names no subsystems; reactions are grouped by the subsystem or pathway that their identifiers have in BiGG, VMH, KEGG or MetaCyc, so a group may be only a fragment of its pathway.

1. 3  AMP transport inout via proton symport (3AMPt6)
   3 AMP [extracellular space] + H+ [extracellular space] -> 3 AMP [cytosol] + H+ [cytosol]

2. 3  CMP transport in via proton symport (3CMPt6)
   3 CMP [extracellular space] + H+ [extracellular space] -> 3 CMP [cytosol] + H+ [cytosol]

3. 3 methylbutanoic acid transport H symport (3MBAt6)
   3 methylbutanoic acid [cytosol] + H+ [cytosol] <-> 3 methylbutanoic acid [extracellular space] + H+ [extracellular space]

4. 3  UMP transport in via proton symport (3UMPt6)
   3 UMP [extracellular space] + H+ [extracellular space] -> 3 UMP [cytosol] + H+ [cytosol]

5. Trans-4-Hydroxy-L-proline transport (transport mechanism unknown - evidence from biolog data) (4HPRO_LT_Et)
   Trans 4 Hydroxy L proline [extracellular space] <-> Trans 4 Hydroxy L proline [cytosol]

6. 5-Dehydro-D-gluconate transport (transport mechanism unknown - evidence from biolog data) (5DGLCN_Et)
   5-Dehydro-D-gluconate [extracellular space] <-> 5-Dehydro-D-gluconate [cytosol]

7. 5 Methylthio D ribose transport inout via proton symport (5MTRt2)
   5-Methylthio-D-ribose [extracellular space] + H+ [extracellular space] -> 5-Methylthio-D-ribose [cytosol] + H+ [cytosol]

8. L-alanine transport via ABC system (ALAabc)
   L-Alanine [extracellular space] + ATP [cytosol] + H2O [cytosol] -> ADP [cytosol] + L-Alanine [cytosol] + H+ [cytosol] + Phosphate [cytosol]
   Genes: k141_129_7 or k141_149_18 or k141_90_28 or k141_90_30

9. L-arabinose transport via proton symport (ARBt2r)
   L-Arabinose [extracellular space] + H+ [extracellular space] -> L-Arabinose [cytosol] + H+ [cytosol]
   Genes: k141_22_7 or k141_66_28

10. L asparagine reversible transport via proton symport (ASNt2r)
   L-Asparagine [extracellular space] + H+ [extracellular space] -> L-Asparagine [cytosol] + H+ [cytosol]
   Genes: k141_15_24

11. Arsenate transporter (ASO4t)
   Arsenate [cytosol] -> Arsenate [extracellular space]

12. L-aspartate transport via ABC system (ASPabc), EC 3.6.3.21
   L-Aspartate [extracellular space] + ATP [cytosol] + H2O [cytosol] -> ADP [cytosol] + L-Aspartate [cytosol] + H+ [cytosol] + Phosphate [cytosol]
   Genes: k141_129_7 or k141_149_18 or k141_60_26 or k141_90_30

13. L aspartate reversible transport via proton symport (ASPt2r)
   L-Aspartate [extracellular space] + H+ [extracellular space] -> L-Aspartate [cytosol] + H+ [cytosol]
   Genes: k141_15_24

14. Biotin ABC transporter (BTNt)
   ATP [cytosol] + Biotin [extracellular space] + H2O [cytosol] -> ADP [cytosol] + Biotin [cytosol] + H+ [cytosol] + Phosphate [cytosol]
   Genes: k141_15_64 and k141_81_41

15. Calcium efflux  via ABC system (CA2abc1), EC 3.6.3.8
   ATP [cytosol] + Calcium [cytosol] + H2O [cytosol] -> ADP [cytosol] + Calcium [extracellular space] + H+ [cytosol] + Phosphate [cytosol]
   Genes: k141_148_54

16. Cytochrome c peroxidase (CCPpp)
   2 Ferrocytochrome c C42H53FeN8O6S2 [cytosol] + Hydrogen peroxide [periplasm] -> 2 Ferricytochrome c C42H52FeN8O6S2 [cytosol] + 2 H2O [periplasm]

17. Cadmium transport out via ABC system (CD2abc1), EC 3.6.3.3, 3.6.3.46
   ATP [cytosol] + Cadmium [cytosol] + H2O [cytosol] -> ADP [cytosol] + Cadmium [extracellular space] + H+ [cytosol] + Phosphate [cytosol]
   Genes: k141_142_20 or k141_153_170

18. Choline sulfate transport in via ABC system (CHOLSabc_1)
   ATP [cytosol] + Choline sulfate [extracellular space] + H2O [cytosol] -> ADP [cytosol] + Choline sulfate [cytosol] + H+ [cytosol] + Phosphate [cytosol]
   Genes: k141_80_33

19. Chromate transport out via proton antiport (CRO4t3)
   Chromate [cytosol] + H+ [extracellular space] -> Chromate [extracellular space] + H+ [cytosol]
   Genes: k141_11_19

20. Cytosine transport in via proton symport (CSNt2)
   Cytosine [extracellular space] + H+ [extracellular space] -> Cytosine [cytosol] + H+ [cytosol]

21. L-cysteine transport via ABC system (CYSabc), EC 3.6.3.21
   ATP [cytosol] + L-Cysteine [extracellular space] + H2O [cytosol] -> ADP [cytosol] + L-Cysteine [cytosol] + H+ [cytosol] + Phosphate [cytosol]
   Genes: k141_129_7 or k141_149_18 or k141_60_26 or k141_90_30

22. Major Facilitator(MFS) TCDB:2.A.1.14.6 (Clt)
   Chloride [extracellular space] <-> Chloride [cytosol]
   Genes: k141_22_18

23. D-alanine transport via proton symport (DALAt2r)
   D-Alanine [extracellular space] + H+ [extracellular space] -> D-Alanine [cytosol] + H+ [cytosol]
   Genes: k141_149_75

24. Dodecanoate transport via proton symport (DDCAt2pp)
   Dodecanoate (n-C12:0) [periplasm] + H+ [periplasm] -> Dodecanoate (n-C12:0) [cytosol] + H+ [cytosol]

25. 5-Deoxy-D-ribose transport by diffusion (DRIBtex_1)
   5'-deoxyribose [cytosol] -> 5'-deoxyribose [extracellular space]

26. D-serine transport via proton symport (DSERt2)
   H+ [extracellular space] + D-Serine [extracellular space] -> H+ [cytosol] + D-Serine [cytosol]
   Genes: k141_149_75

27. 1-deoxy-d-xyluose transport (DXYLUDtex)
   1-deoxy-D-xylulose [extracellular space] <-> 1-deoxy-D-xylulose [periplasm]

28. Iron (II) transport via ABC system (FE2abc)
   ATP [cytosol] + Fe2+ [extracellular space] + H2O [cytosol] -> ADP [cytosol] + Fe2+ [cytosol] + H+ [cytosol] + Phosphate [cytosol]
   Genes: k141_130_86 or k141_180_1 or (k141_116_21 and k141_130_86)

29. Iron (III) transport via ABC system (FE3abc), EC 3.6.3.30
   ATP [cytosol] + Iron (Fe3+) [extracellular space] + H2O [cytosol] -> ADP [cytosol] + Iron (Fe3+) [cytosol] + H+ [cytosol] + Phosphate [cytosol]
   Genes: k141_116_21 or k141_116_22 or k141_130_86 or k141_143_199 or k141_20_19 or (k141_116_21 and k141_116_22) or (k141_116_21 and k141_130_86) or (k141_130_86 and k141_149_41)

30. Iron  III  dicitrate transport via ABC system (FEDCabc)
   ATP [cytosol] + 2 Citrate [extracellular space] + Iron (Fe3+) [extracellular space] + H2O [cytosol] -> ADP [cytosol] + 2 Citrate [cytosol] + Iron (Fe3+) [cytosol] + H+ [cytosol] + Phosphate [cytosol]
   Genes: k141_116_22 or k141_151_14 or k141_151_34 or k141_180_53 or (k141_116_21 and k141_116_22) or (k141_116_21 and k141_180_53) or (k141_130_85 and k141_149_168)

31. D-fructose transport in via proton symport (periplasm) (FRUt3)
   D-Fructose [periplasm] + H+ [periplasm] -> D-Fructose [cytosol] + H+ [cytosol]
   Genes: k141_66_28

32. Galactarate transport in via proton symport (GALCTRt2)
   D Galactarate [extracellular space] + H+ [extracellular space] -> D Galactarate [cytosol] + H+ [cytosol]
   Genes: k141_68_7

33. Galactomannan transport via ABC system (GALMAN4abc)
   ATP [cytosol] + Galactomannan(n=4 repeat units mannose, alpha-1,4 man) [extracellular space] + H2O [cytosol] -> ADP [cytosol] + Galactomannan(n=4 repeat units mannose, alpha-1,4 man) [cytosol] + H+ [cytosol] + Phosphate [cytosol]
   Genes: k141_90_30

34. Galactomannan transport via ABC system (GALMAN6abc)
   ATP [cytosol] + Galactomannan(n=6 repeat units mannose, alpha-1,4 man) [extracellular space] + H2O [cytosol] -> ADP [cytosol] + Galactomannan(n=6 repeat units mannose, alpha-1,4 man) [cytosol] + H+ [cytosol] + Phosphate [cytosol]
   Genes: k141_90_30

35. Galactitol transport via PEP:Pyr PTS (GALTpts)
   Galactitol [extracellular space] + Phosphoenolpyruvate [cytosol] -> Galactitol 1-phosphate [cytosol] + Pyruvate [cytosol]
   Genes: k141_68_5

36. D-galacturonate transport via proton symport, reversible (GALURt2r)
   D-Galacturonate [extracellular space] + H+ [extracellular space] -> D-Galacturonate [cytosol] + H+ [cytosol]
   Genes: k141_68_7

37. D galactose transport in via proton symport (GALt2)
   D-Galactose [extracellular space] + H+ [extracellular space] -> D-Galactose [cytosol] + H+ [cytosol]
   Genes: k141_23_4 or k141_66_28

38. Glucomannan transport via ABC system (GLCMAN4abc)
   ATP [cytosol] + Glucomannan (n=4 repeat units, glc beta-1,4 man) [extracellular space] + H2O [cytosol] -> ADP [cytosol] + Glucomannan (n=4 repeat units, glc beta-1,4 man) [cytosol] + H+ [cytosol] + Phosphate [cytosol]
   Genes: k141_90_30

39. Glucomannan transport via ABC system (GLCMAN6abc)
   ATP [cytosol] + Glucomannan (n=6 repeat units, glc beta-1,4 man) [extracellular space] + H2O [cytosol] -> ADP [cytosol] + Glucomannan (n=6 repeat units, glc beta-1,4 man) [cytosol] + H+ [cytosol] + Phosphate [cytosol]
   Genes: k141_90_30

40. D-glucuronate transport via proton symport, reversible (GLCURt2r)
   D-Glucuronate [extracellular space] + H+ [extracellular space] -> D-Glucuronate [cytosol] + H+ [cytosol]
   Genes: k141_68_7

41. L-glutamine transport via ABC system (GLNabc), EC 3.6.3.21
   ATP [cytosol] + L-Glutamine [extracellular space] + H2O [cytosol] -> ADP [cytosol] + L-Glutamine [cytosol] + H+ [cytosol] + Phosphate [cytosol]
   Genes: k141_129_7 or k141_149_18 or k141_5_43 or k141_60_26 or k141_90_30

42. Glucan transport via ATP transporter (GLUCAN2abc)
   ATP [cytosol] + Beta-1,3/1,4-glucan (Barley, n=6, Glc beta1->3,4 Glc) [extracellular space] + H2O [cytosol] -> ADP [cytosol] + Beta-1,3/1,4-glucan (Barley, n=6, Glc beta1->3,4 Glc) [cytosol] + H+ [cytosol] + Phosphate [cytosol]

43. Glucan transport via ATP transporter (GLUCANabc)
   ATP [cytosol] + Beta-1,3/1,4-glucan (Barley, n=4, Glc beta1->3,4 Glc) [extracellular space] + H2O [cytosol] -> ADP [cytosol] + Beta-1,3/1,4-glucan (Barley, n=4, Glc beta1->3,4 Glc) [cytosol] + H+ [cytosol] + Phosphate [cytosol]

44. L-glutamate transport via ABC system (GLUabc), EC 3.6.3.21
   ATP [cytosol] + L-Glutamate [extracellular space] + H2O [cytosol] -> ADP [cytosol] + L-Glutamate [cytosol] + H+ [cytosol] + Phosphate [cytosol]
   Genes: k141_129_7 or k141_136_32 or k141_149_18 or k141_60_26 or k141_90_30

45. Glycine betaine transport via ABC system (GLYBabc)
   ATP [cytosol] + Glycine betaine [extracellular space] + H2O [cytosol] -> ADP [cytosol] + Glycine betaine [cytosol] + H+ [cytosol] + Phosphate [cytosol]
   Genes: k141_80_33 or (k141_80_32 and k141_80_33) or (k141_133_12 and k141_80_32 and k141_80_33) or (k141_80_31 and k141_80_32 and k141_80_33)

46. Glycine transport via ABC system (GLYabcpp)
   ATP [cytosol] + Glycine [periplasm] + H2O [cytosol] -> ADP [cytosol] + Glycine [cytosol] + H+ [cytosol] + Phosphate [cytosol]
   Genes: k141_90_30

47. Glutathione transport (GTHRDt2_1)
   ATP [cytosol] + Reduced glutathione [extracellular space] + H2O [cytosol] -> ADP [cytosol] + Reduced glutathione [cytosol] + H+ [cytosol] + Phosphate [cytosol]
   Genes: k141_60_26

48. H2s transport (diffusion) (H2St1)
   Hydrogen sulfide [cytosol] <-> Hydrogen sulfide [extracellular space]
   Genes: none (spontaneous)

49. Heme transport via ABC system (HEMEti), EC 3.6.3.41
   ATP [cytosol] + H2O [cytosol] + Protoheme [extracellular space] -> ADP [cytosol] + H+ [cytosol] + Protoheme [cytosol] + Phosphate [cytosol]
   Genes: k141_116_21 or k141_75_13

50. Hexanesulfonate transport via ABC system (HEXSabc)
   ATP [cytosol] + H2O [cytosol] + Hexanesulfonate [extracellular space] -> ADP [cytosol] + H+ [cytosol] + Hexanesulfonate [cytosol] + Phosphate [cytosol]
   Genes: k141_15_64

51. L-histidine transport via ABC system (HISabc), EC 3.6.3.21
   ATP [cytosol] + H2O [cytosol] + L-Histidine [extracellular space] -> ADP [cytosol] + H+ [cytosol] + L-Histidine [cytosol] + Phosphate [cytosol]
   Genes: k141_129_7 or k141_149_18 or k141_90_30

52. Hydroxymethl pyrimidine phosphate ABC transport (HMPPtr)
   4-Amino-5-hydroxymethyl-2-methylpyrimidine [extracellular space] + ATP [cytosol] + H2O [cytosol] -> 4-Amino-5-hydroxymethyl-2-methylpyrimidine [cytosol] + ADP [cytosol] + H+ [cytosol] + Phosphate [cytosol]
   Genes: k141_11_22 or k141_180_53

53. L-isoleucine transport via ABC system (ILEabc)
   ATP [cytosol] + H2O [cytosol] + L-Isoleucine [extracellular space] -> ADP [cytosol] + H+ [cytosol] + L-Isoleucine [cytosol] + Phosphate [cytosol]
   Genes: k141_129_7 or k141_149_18 or k141_90_28 or k141_90_30

54. Inositol transport in via proton symport (INSTt2)
   H+ [extracellular space] + Myo-Inositol [extracellular space] -> H+ [cytosol] + Myo-Inositol [cytosol]
   Genes: k141_66_28

55. L-leucine transport via ABC system (LEUabc)
   ATP [cytosol] + H2O [cytosol] + L-Leucine [extracellular space] -> ADP [cytosol] + H+ [cytosol] + L-Leucine [cytosol] + Phosphate [cytosol]
   Genes: k141_129_7 or k141_149_18 or k141_90_28 or k141_90_30

56. L leucine reversible transport via proton symport (LEUt2r)
   H+ [extracellular space] + L-Leucine [extracellular space] -> H+ [cytosol] + L-Leucine [cytosol]
   Genes: k141_13_50

57. Laminoribiose transport via ABC-transporter (LMN2abc)
   ATP [cytosol] + H2O [cytosol] + Laminaribiose [extracellular space] -> ADP [cytosol] + H+ [cytosol] + Laminaribiose [cytosol] + Phosphate [cytosol]

58. MALTHPabc
   ATP [cytosol] + H2O [cytosol] + Maltoheptaose [extracellular space] -> ADP [cytosol] + H+ [cytosol] + Maltoheptaose [cytosol] + Phosphate [cytosol]

59. D-Malate transport (transport mechanism unknown - evidence from biolog data) (MAL_D_Et)
   D-Malate [extracellular space] <-> D-Malate [cytosol]

60. L malate reversible transport via proton symport (MALt2r)
   H+ [extracellular space] + L-Malate [extracellular space] -> H+ [cytosol] + L-Malate [cytosol]
   Genes: k141_15_24

61. Mannotetraose transport via ABC transporter (MANTTRabc)
   ATP [cytosol] + H2O [cytosol] + Mannotetraose [extracellular space] -> ADP [cytosol] + H+ [cytosol] + Mannotetraose [cytosol] + Phosphate [cytosol]

62. L-methionine transport via ABC system (METabc)
   ATP [cytosol] + H2O [cytosol] + L-Methionine [extracellular space] -> ADP [cytosol] + H+ [cytosol] + L-Methionine [cytosol] + Phosphate [cytosol]
   Genes: k141_10_4 or k141_129_7 or k141_144_6 or k141_149_18 or k141_80_33 or k141_90_30

63. NADH: quinone oxidoreductas, NQR-type (NADHNQR)
   4 H+ [cytosol] + Sodium [cytosol] + NADH [cytosol] + Ubiquinone-8 [cytosol] -> 3 H+ [periplasm] + Sodium [periplasm] + NAD+ [cytosol] + Ubiquinol-8 [cytosol]
   Genes: k141_80_66 and k141_80_67 and k141_80_68 and k141_80_70

64. Potassium/sodium symport system (periplasm) (NAKt2pp)
   Potassium [periplasm] + Sodium [periplasm] -> Potassium [cytosol] + Sodium [cytosol]
   Genes: k141_95_11

65. Potassium transport via uniport (facilitated diffusion) (Kt1)
   Potassium [extracellular space] <-> Potassium [cytosol]
   Genes: k141_150_2

66. NAKtr
   Potassium [cytosol] + Sodium [extracellular space] -> Potassium [extracellular space] + Sodium [cytosol]
   Genes: k141_163_11

67. Potassium ABC transporter (Kabc), EC 3.6.3.10, 3.6.3.12
   ATP [cytosol] + H2O [cytosol] + Potassium [extracellular space] -> ADP [cytosol] + H+ [cytosol] + Potassium [cytosol] + Phosphate [cytosol]
   Genes: k141_125_23 or k141_80_37 or k141_80_38 or (k141_80_37 and k141_80_38) or (k141_80_37 and k141_80_38 and k141_80_39)

68. Sodium proton antiporter (H:NA is 2) (NAt3_2)
   2 H+ [extracellular space] + Sodium [cytosol] -> 2 H+ [cytosol] + Sodium [extracellular space]
   Genes: k141_3_13 or k141_60_37 or (k141_3_12 and k141_3_13) or (k141_5_13 and k141_60_37)

69. Ammonia ireversible transport (periplasm) (NH4tpp_1)
   H+ [periplasm] + Ammonium [periplasm] -> H+ [cytosol] + Ammonium [cytosol]
   Genes: k141_128_21

70. PIMEtr
   Pimelate [extracellular space] -> Pimelate [cytosol]

71. Phosphate transport via ABC system (PIabc), EC 3.6.3.27
   ATP [cytosol] + H2O [cytosol] + Phosphate [extracellular space] -> ADP [cytosol] + H+ [cytosol] + 2 Phosphate [cytosol]
   Genes: k141_128_85 or k141_128_86 or k141_128_87 or k141_151_36 or (k141_128_85 and k141_128_87) or (k141_128_86 and k141_128_87) or (k141_128_84 and k141_128_85 and k141_128_87) or (k141_128_85 and k141_128_86 and k141_128_87) or (k141_128_84 and k141_128_85 and k141_128_86 and k141_128_87)

72. Phosphate transport in/out via three Na+ symporter (PIt7)
   3 Sodium [extracellular space] + Phosphate [extracellular space] -> 3 Sodium [cytosol] + Phosphate [cytosol]
   Genes: k141_182_7

73. Inorganic diphosphatase (sodium translocation) (PPANA)
   H2O [cytosol] + Sodium [cytosol] + Diphosphate [cytosol] -> H+ [cytosol] + Sodium [extracellular space] + 2 Phosphate [cytosol]
   Genes: k141_160_58

74. Propanoyl phosphate transport (transport mechanism unknown - evidence from biolog data) (PPAP_Et)
   Propanoyl phosphate [extracellular space] <-> Propanoyl phosphate [cytosol]

75. Diphosphate transport in via ABC system (PPIabc)
   ATP [cytosol] + H2O [cytosol] + Diphosphate [extracellular space] -> ADP [cytosol] + H+ [cytosol] + Phosphate [cytosol] + Diphosphate [cytosol]
   Genes: k141_128_84 and k141_128_85 and k141_128_87

76. Diphosphate transporter, (PPItex)
   H+ [extracellular space] + Diphosphate [extracellular space] -> H+ [cytosol] + Diphosphate [cytosol]
   Genes: k141_151_36

77. L-proline transport via ABC system (PROabc)
   ATP [cytosol] + H2O [cytosol] + L-Proline [extracellular space] -> ADP [cytosol] + H+ [cytosol] + Phosphate [cytosol] + L-Proline [cytosol]
   Genes: k141_129_7 or k141_143_199 or k141_149_18 or k141_80_33 or k141_90_30 or (k141_80_32 and k141_80_33) or (k141_80_31 and k141_80_32 and k141_80_33)

78. Putrescine transport via ABC system (PTRCabc), EC 3.6.3.31
   ATP [cytosol] + H2O [cytosol] + Putrescine [extracellular space] -> ADP [cytosol] + H+ [cytosol] + Phosphate [cytosol] + Putrescine [cytosol]
   Genes: k141_20_19 or (k141_20_16 and k141_20_17 and k141_20_19) or (k141_20_17 and k141_20_18 and k141_20_19) or (k141_20_16 and k141_20_17 and k141_20_18 and k141_20_19)

79. Agmatine/putrescine antiporter (periplasm) (AGMPTRCtpp)
   Agmatine [periplasm] + Putrescine [cytosol] <-> Agmatine [cytosol] + Putrescine [periplasm]

80. Riboflavin transport in via proton symport (RIBFLVt2)
   H+ [extracellular space] + Riboflavin C17H20N4O6 [extracellular space] -> H+ [cytosol] + Riboflavin C17H20N4O6 [cytosol]
   Genes: k141_15_64 and k141_81_41

81. Siderophore Mediated Iron Acquisition: Staphyloferrin B transport via ABC (SMIA2abc)
   ATP [cytosol] + H2O [cytosol] + Iron bound extracellular staphyloferrin A [extracellular space] -> ADP [cytosol] + Fe2+ [cytosol] + H+ [cytosol] + Phosphate [cytosol] + Staphyloferrin A [cytosol]
   Genes: k141_116_21 and k141_130_86

82. Siderophore Mediated Iron Acquisition: Staphyloferrin A export (SMIA1Eabc)
   ATP [cytosol] + H2O [cytosol] + Staphyloferrin A [cytosol] -> ADP [cytosol] + H+ [cytosol] + Phosphate [cytosol] + Staphyloferrin A [extracellular space]
   Genes: k141_130_86

83. Sulfate transport in via proton symport (SO4t2)
   H+ [extracellular space] + Sulfate [extracellular space] -> H+ [cytosol] + Sulfate [cytosol]
   Genes: k141_143_238

84. Spermidine transport via ABC system (SPMDabc), EC 3.6.3.31
   ATP [cytosol] + H2O [cytosol] + Spermidine [extracellular space] -> ADP [cytosol] + H+ [cytosol] + Phosphate [cytosol] + Spermidine [cytosol]
   Genes: k141_20_17 or k141_20_19 or (k141_20_16 and k141_20_17 and k141_20_19) or (k141_20_17 and k141_20_18 and k141_20_19)

85. Sulfate transport via ABC system (SULabc), EC 3.6.3.25
   ATP [cytosol] + H2O [cytosol] + Sulfate [extracellular space] -> ADP [cytosol] + H+ [cytosol] + Phosphate [cytosol] + Sulfate [cytosol]
   Genes: k141_143_238 or k141_90_30

86. Sulfur diffusion (St)
   Sulfur [extracellular space] <-> Sulfur [cytosol]
   Genes: none (spontaneous)

87. D-tartrate transport (transport mechanism unknown - evidence from biolog data) (TARTR_D_Et)
   D-tartrate [extracellular space] <-> D-tartrate [cytosol]

88. Taurine transport via ABC system (TAURabc), EC 3.6.3.36
   ATP [cytosol] + H2O [cytosol] + Taurine [extracellular space] -> ADP [cytosol] + H+ [cytosol] + Phosphate [cytosol] + Taurine [cytosol]
   Genes: k141_15_64

89. Thiamine transport via ABC system (THMabc)
   ATP [cytosol] + H2O [cytosol] + Thiamin [extracellular space] -> ADP [cytosol] + H+ [cytosol] + Phosphate [cytosol] + Thiamin [cytosol]
   Genes: k141_11_22 or k141_180_53

90. Urate permease (URATEt_1)
   H+ [extracellular space] + Urate [extracellular space] -> H+ [cytosol] + Urate [cytosol]
   Genes: k141_81_21

91. Uracil transport in via proton symport (URAt2)
   H+ [extracellular space] + Uracil [extracellular space] -> H+ [cytosol] + Uracil [cytosol]
   Genes: k141_81_21

92. L-valine transport via ABC system (VALabc)
   ATP [cytosol] + H2O [cytosol] + L-Valine [extracellular space] -> ADP [cytosol] + H+ [cytosol] + Phosphate [cytosol] + L-Valine [cytosol]
   Genes: k141_129_7 or k141_149_18 or k141_90_28 or k141_90_30

93. L valine reversible transport via proton symport (VALt2r)
   H+ [extracellular space] + L-Valine [extracellular space] -> H+ [cytosol] + L-Valine [cytosol]
   Genes: k141_13_50

94. Xanthine transport in via proton symport (XANt2)
   H+ [extracellular space] + Xanthine [extracellular space] -> H+ [cytosol] + Xanthine [cytosol]
   Genes: k141_81_21

95. Xylotriose ABC transport (XYL3abc)
   ATP [cytosol] + H2O [cytosol] + Xylotriose [extracellular space] -> ADP [cytosol] + H+ [cytosol] + Phosphate [cytosol] + Xylotriose [cytosol]

96. Oligo-xylan ABC transport (XYLANabc)
   ATP [cytosol] + H2O [cytosol] + Xylan (4 backbone units, 1 glcur side chain) [extracellular space] -> ADP [cytosol] + H+ [cytosol] + Phosphate [cytosol] + Xylan (4 backbone units, 1 glcur side chain) [cytosol]

97. Xylobiose ABC transport (XYLBabc)
   ATP [cytosol] + H2O [cytosol] + Xylobiose [extracellular space] -> ADP [cytosol] + H+ [cytosol] + Phosphate [cytosol] + Xylobiose [cytosol]

98. D-xylose transport via ABC system (XYLabc)
   ATP [cytosol] + H2O [cytosol] + D-Xylose [extracellular space] -> ADP [cytosol] + H+ [cytosol] + Phosphate [cytosol] + D-Xylose [cytosol]
   Genes: k141_113_28

99. D-xylose transport in via proton symport (XYLt2)
   H+ [extracellular space] + D-Xylose [extracellular space] -> H+ [cytosol] + D-Xylose [cytosol]
   Genes: k141_66_28

100. Zinc transport via ABC system (ZNabc), EC 3.6.3.5
   ATP [cytosol] + H2O [cytosol] + Zinc [extracellular space] -> ADP [cytosol] + H+ [cytosol] + Phosphate [cytosol] + Zinc [cytosol]
   Genes: k141_142_20 or k141_143_199 or (k141_113_14 and k141_13_20) or (k141_13_20 and k141_143_199) or (k141_143_198 and k141_143_199)

101. Facilitated diffusion (r0963)
   Folate [extracellular space] -> Folate [cytosol]
   Genes: k141_15_64 and k141_81_41

102. Acetoin transport via ABC system (ACTNabc)
   R Acetoin [extracellular space] + ATP [cytosol] + H2O [cytosol] -> R Acetoin [cytosol] + ADP [cytosol] + H+ [cytosol] + Phosphate [cytosol]
   Genes: k141_160_113 or (k141_136_32 and k141_149_168)

103. Acetoin efflux  via ABC system (ACTNabc1)
   R Acetoin [cytosol] + ATP [cytosol] + H2O [cytosol] -> R Acetoin [extracellular space] + ADP [cytosol] + H+ [cytosol] + Phosphate [cytosol]
   Genes: k141_136_32 and k141_149_168

104. Choline transport via ABC system (CHLabc)
   ATP [cytosol] + Choline [extracellular space] + H2O [cytosol] -> ADP [cytosol] + Choline [cytosol] + H+ [cytosol] + Phosphate [cytosol]
   Genes: k141_80_33 or (k141_133_12 and k141_80_32 and k141_80_33)

105. T00114b (CHLabc_rev)
   ATP [cytosol] + Choline [cytosol] + H2O [cytosol] -> ADP [cytosol] + Choline [extracellular space] + H+ [cytosol] + Phosphate [cytosol]
   Genes: k141_80_33

106. Cobalt (Co+2) transport via diffusion (extracellular to cytoplasm) (COBALTt5)
   Co2+ [cytosol] <-> Co2+ [extracellular space]
   Genes: k141_143_10 or k141_143_183 or k141_151_41

107. Cobalt transport via ABC system (COabc)
   ATP [cytosol] + Co2+ [extracellular space] + H2O [cytosol] -> ADP [cytosol] + Co2+ [cytosol] + H+ [cytosol] + Phosphate [cytosol]
   Genes: k141_15_64 or k141_179_29 or k141_75_13 or (k141_75_13 and k141_81_41)

108. Copper transport via ABC system (Cuabc), EC 3.6.3.4
   ATP [cytosol] + Copper [extracellular space] + H2O [cytosol] -> ADP [cytosol] + Copper [cytosol] + H+ [cytosol] + Phosphate [cytosol]
   Genes: k141_153_170

109. Copper export via ATPase (Cut1), EC 3.6.3.4
   ATP [cytosol] + Copper [cytosol] + H2O [cytosol] -> ADP [cytosol] + Copper [extracellular space] + H+ [cytosol] + Phosphate [cytosol]
   Genes: k141_153_170

110. LACLt2
   L-Lactate [extracellular space] <-> L-Lactate [cytosol]
   Genes: k141_151_31

111. Malate HNa lactate antiporter (MALt10)
   2 H+ [extracellular space] + L-Lactate [cytosol] + L-Malate [extracellular space] + Sodium [cytosol] -> 2 H+ [cytosol] + L-Lactate [extracellular space] + L-Malate [cytosol] + Sodium [extracellular space]
   Genes: k141_5_13

112. D-methionine transport via ABC system (METDabc)
   ATP [cytosol] + H2O [cytosol] + D-Methionine [extracellular space] -> ADP [cytosol] + H+ [cytosol] + D-Methionine [cytosol] + Phosphate [cytosol]
   Genes: k141_10_4 or k141_129_7 or k141_144_6 or k141_80_33 or (k141_60_26 and k141_80_32)

113. Methionine antiporter (METte)
   H+ [extracellular space] + D-Methionine [cytosol] -> H+ [cytosol] + D-Methionine [extracellular space]
   Genes: k141_153_203

114. Magnesium transport via ABC system (MG2abc), EC 3.6.3.2
   ATP [cytosol] + H2O [cytosol] + Magnesium [extracellular space] -> ADP [cytosol] + H+ [cytosol] + Magnesium [cytosol] + Phosphate [cytosol]
   Genes: k141_143_10

115. Magnesium transport in/out via permease (no H+) (MGt5)
   Magnesium [cytosol] <-> Magnesium [extracellular space]
   Genes: k141_143_10 or k141_143_183 or k141_151_41 or k141_30_5 or k141_80_55

116. Manganese transport via ABC system (MNabc), EC 3.6.3.35
   ATP [cytosol] + H2O [cytosol] + Manganese [extracellular space] -> ADP [cytosol] + H+ [cytosol] + Manganese [cytosol] + Phosphate [cytosol]
   Genes: k141_143_199 or k141_153_192 or (k141_13_20 and k141_143_199)

117. Mn2t
   2 H+ [extracellular space] + Manganese [cytosol] -> 2 H+ [cytosol] + Manganese [extracellular space]
   Genes: k141_15_70

118. Manganese transport in via proton symport (MNt2)
   H+ [extracellular space] + Manganese [extracellular space] -> H+ [cytosol] + Manganese [cytosol]
   Genes: k141_15_70

119. Molybdate transport via ABC system (MOBDabc), EC 3.6.3.29
   ATP [cytosol] + H2O [cytosol] + Molybdate [extracellular space] -> ADP [cytosol] + H+ [cytosol] + Molybdate [cytosol] + Phosphate [cytosol]
   Genes: k141_130_53 or (k141_144_6 and k141_20_17)

120. T06232b (MOBDabc_rev), EC 3.6.3.29
   ATP [cytosol] + H2O [cytosol] + Molybdate [cytosol] -> ADP [cytosol] + H+ [cytosol] + Molybdate [extracellular space] + Phosphate [cytosol]
   Genes: k141_144_6 and k141_20_17

121. Nickel transport via ABC system (NIabc), EC 3.6.3.24
   ATP [cytosol] + H2O [cytosol] + Nickel [extracellular space] -> ADP [cytosol] + H+ [cytosol] + Nickel [cytosol] + Phosphate [cytosol]
   Genes: k141_125_20 or k141_60_26

122. Nickel transport in/out via permease(noH+) (NIt5)
   Nickel [cytosol] <-> Nickel [extracellular space]
   Genes: k141_151_41

123. D-ribose transport via ABC system (RIBabc), EC 3.6.3.17
   ATP [cytosol] + H2O [cytosol] + D-Ribose [extracellular space] -> ADP [cytosol] + H+ [cytosol] + Phosphate [cytosol] + D-Ribose [cytosol]
   Genes: k141_113_28 or k141_179_29 or (k141_113_28 and k141_6_43)

124. D ribose transport out via ABC system (RIBabc1)
   ATP [cytosol] + H2O [cytosol] + D-Ribose [cytosol] -> ADP [cytosol] + H+ [cytosol] + Phosphate [cytosol] + D-Ribose [extracellular space]
   Genes: k141_179_29

Genes: k141_160_113, k141_136_32, k141_149_168, k141_129_7, k141_149_18, k141_90_28, k141_90_30, k141_22_7, k141_66_28, k141_15_24, k141_60_26, k141_15_64, k141_81_41, k141_148_54, k141_142_20, k141_153_170, k141_80_33, k141_133_12, k141_80_32, k141_143_10, k141_143_183, k141_151_41, k141_179_29, k141_75_13, k141_11_19, k141_22_18, k141_149_75, k141_130_86, k141_180_1, k141_116_21, k141_116_22, k141_143_199, k141_20_19, k141_149_41, k141_151_14, k141_151_34, k141_180_53, k141_130_85, k141_68_7, k141_68_5, k141_23_4, k141_5_43, k141_80_31, k141_11_22, k141_125_23, k141_80_37, k141_80_38, k141_80_39, k141_150_2, k141_151_31, k141_13_50, k141_5_13, k141_10_4, k141_144_6, k141_153_203, k141_30_5, k141_80_55, k141_153_192, k141_13_20, k141_15_70, k141_130_53, k141_20_17, k141_80_66, k141_80_67, k141_80_68, k141_80_70, k141_95_11, k141_163_11, k141_3_13, k141_60_37, k141_3_12, k141_128_21, k141_125_20, k141_128_85, k141_128_86, k141_128_87, k141_151_36, k141_128_84, k141_182_7, k141_160_58, k141_20_16, k141_20_18, k141_113_28, k141_6_43, k141_143_238, k141_81_21, k141_113_14, k141_143_198